1211813.139 (emmamglass/ProbioticsAndWomensHealth): Pentose and glucuronate interconversions
Organism: Alistipes ihumii AP11
7 reactions and 7 genes.
The model file names no subsystems; reactions are grouped by the subsystem or pathway that their identifiers have in BiGG, VMH, KEGG or MetaCyc, so a group may be only a fragment of its pathway.
Identifiers like ald:GFH31_02770 are KEGG genes, often of other species, which seem to stand in for this genome's matching genes.

reaction | equation | compartment | EC | gene rule | PMID
rxn01394_c: L-Lyxose Aldose-Ketose-Isomerase | L-Lyxulose <-> L-Lyxose | cytosol | 5.3.1.- | ald:GFH31_02770 | -
rxn00196_c: 2,5-dioxopentanoate:NADP+ 5-oxidoreductase | 2,5-Dioxopentanoate + H2O + NADP <-> NADPH + 2-Oxoglutarate + 2 H+ | cytosol | 1.2.1.26, 1.2.1.3 | buy:D8S85_09550 | -
rxn15210_c: beta-D-glucuronoside glucuronosohydrolase | Glucuronide + H2O <-> Alcohol + beta-D-Glucuronic acid | cytosol | 3.2.1.31 | bis:DXK01_019560 | -
rxn32560_c: Glucuronate reductase | Gulonate + NADP <-> Glucuronate + NADPH + H+ | cytosol | 1.1.1.19 | haz:A9404_01395 | -
rxn01390_c: Atp:L-Xylulose 1-Phosphotransferase | ATP + L-Lyxulose <-> L-Xylulose 1-phosphate + ADP + H+ | cytosol | 2.7.1.5 | ald:GFH31_11095 | -
rxn04082_c: L-ribulose-5-phosphate 4-epimerase | L-ribulose-5-phosphate <-> D-Xylulose5-phosphate | cytosol | 5.1.3.4 | myr:MYRA21_3191 | -
rxn15245_c: L-Arabinose aldose-ketose-isomerase | alpha-L-Arabinose <-> L-Ribulose | cytosol | 5.3.1.4 | ald:GFH31_11545 | -

Genes: ald:GFH31_02770, buy:D8S85_09550, bis:DXK01_019560, haz:A9404_01395, ald:GFH31_11095, myr:MYRA21_3191, ald:GFH31_11545